# O-Antigen nucleotide sugar biosynthesis - Sinorhizobium meliloti Rm41
KEGG pathway smi00541
Organism: Sinorhizobium meliloti Rm41 (Prokaryotes > Bacteria > Alphaproteobacteria > Sinorhizobium)
The steps and any description are KEGG's general ones. This genome's genes are matched to them by orthology.
Class: Metabolism > Glycan biosynthesis and metabolism

## dTDP-L-Rha biosynthesis, Glc-1P => dTDP-L-Rha (module M00793, complete in this genome)
1) D-Glucose 1-phosphate => dTDP-glucose. dTTP + D-Glucose 1-phosphate <=> Diphosphate + dTDP-glucose (R02328, EC 2.7.7.24). Catalysed by glucose-1-phosphate thymidylyltransferase: rmlA1 (BN406_05760), rmlA3 (BN406_06071).
2) dTDP-glucose => dTDP-4-oxo-6-deoxy-D-glucose. dTDP-glucose <=> dTDP-4-oxo-6-deoxy-D-glucose + H2O (R06513, EC 4.2.1.46). Catalysed by dTDP-glucose 4,6-dehydratase: rfbB (BN406_05758), rffG (BN406_06073).
3) dTDP-4-oxo-6-deoxy-D-glucose <=> dTDP-4-dehydro-beta-L-rhamnose (R06514, EC 5.1.3.13). Catalysed by dTDP-4-dehydrorhamnose 3,5-epimerase: BN406_05431, BN406_05759, BN406_06072.
4) dTDP-4-dehydro-beta-L-rhamnose => dTDP-L-rhamnose. dTDP-L-rhamnose + NADP+ <=> dTDP-4-dehydro-beta-L-rhamnose + NADPH + H+ (R02777, EC 1.1.1.133). Catalysed by dTDP-4-dehydrorhamnose reductase: BN406_05757, BN406_06074.

## CMP-KDO biosynthesis, ribulose-5P => CMP-KDO (module M00063, partly present)
1) D-Ribulose 5-phosphate <=> D-Arabinose 5-phosphate. D-Arabinose 5-phosphate <=> D-Ribulose 5-phosphate (R01530, EC 5.3.1.13). Catalysed by arabinose-5-phosphate isomerase: BN406_00207, BN406_06123.
2) D-Arabinose 5-phosphate => 3-Deoxy-D-manno-octulosonate 8-phosphate. 3-Deoxy-D-manno-octulosonate 8-phosphate + Orthophosphate <=> Phosphoenolpyruvate + D-Arabinose 5-phosphate + H2O (R03254, EC 2.5.1.55). Catalysed by 2-dehydro-3-deoxyphosphooctonate aldolase (KDO 8-P synthase): kdsA (BN406_01174).
3) 3-Deoxy-D-manno-octulosonate 8-phosphate => 3-Deoxy-D-manno-octulosonate. Reaction R03350. No gene is listed for this step.
4) 3-Deoxy-D-manno-octulosonate => CMP-3-deoxy-D-manno-octulosonate. CTP + 3-Deoxy-D-manno-octulosonate <=> Diphosphate + CMP-3-deoxy-D-manno-octulosonate (R03351, EC 2.7.7.38). Catalysed by 3-deoxy-manno-octulosonate cytidylyltransferase (CMP-KDO synthetase): kdsB (BN406_03354).

## CDP-Tyv biosynthesis, Glc-1P => CDP-Par => CDP-Tyv (module M01029, partly present)
1) D-Glucose 1-phosphate <=> CDP-glucose. CTP + D-Glucose 1-phosphate <=> Diphosphate + CDP-glucose (R00956, EC 2.7.7.33). Catalysed by glucose-1-phosphate cytidylyltransferase: rfbF (BN406_05437).
2) CDP-glucose => CDP-4-dehydro-6-deoxy-D-glucose. CDP-glucose <=> CDP-4-dehydro-6-deoxy-D-glucose + H2O (R02426, EC 4.2.1.45). Catalysed by CDP-glucose 4,6-dehydratase: ddhB (BN406_05436).
3) CDP-4-dehydro-6-deoxy-D-glucose => CDP-4-dehydro-3,6-dideoxy-D-glucose. Reaction R03391 or R03392. No gene is listed for this step.
4) CDP-4-dehydro-3,6-dideoxy-D-glucose => CDP-3,6-dideoxy-D-glucose. Reaction R04265. No gene is listed for this step.
5) CDP-3,6-dideoxy-D-glucose <=> CDP-3,6-dideoxy-D-mannose (R04266, EC 5.1.3.10). Catalysed by CDP-paratose 2-epimerase: tyv (BN406_06422).

## Further reactions
- UDP-N-acetyl-alpha-D-glucosamine => UDP-2-acetamido-2,6-dideoxy-beta-L-arabino-hexos-4-ulose. UDP-N-acetyl-alpha-D-glucosamine <=> UDP-2-acetamido-2,6-dideoxy-beta-L-arabino-hexos-4-ulose + H2O (R09697, EC 4.2.1.115). Catalysed by UDP-N-acetylglucosamine 4,6-dehydratase: rkpL (BN406_06056).
- UDP-glucose => UDP-glucuronate. UDP-glucose + H2O + 2 NAD+ <=> UDP-glucuronate + 2 NADH + 2 H+ (R00286, EC 1.1.1.22). Catalysed by UDPglucose 6-dehydrogenase: rkpK (BN406_00817).
- Pseudaminic acid => CMP-pseudaminic acid. Pseudaminic acid + CTP <=> CMP-pseudaminic acid + Diphosphate (R09843, EC 2.7.7.81). Catalysed by pseudaminic acid cytidylyltransferase: rkpN (BN406_06054).
- UDP-N-acetyl-alpha-D-glucosamine => UDP-N-acetyl-2-amino-2-deoxy-D-glucuronate. UDP-N-acetyl-alpha-D-glucosamine + 2 NAD+ + H2O <=> UDP-N-acetyl-2-amino-2-deoxy-D-glucuronate + 2 NADH + 2 H+ (R00421, EC 1.1.1.136). Catalysed by UDP-N-acetyl-D-glucosamine dehydrogenase: BN406_05894.
- N-Acetylneuraminate => N-Acetyl-D-mannosamine. N-Acetylneuraminate <=> N-Acetyl-D-mannosamine + Pyruvate (R01811, EC 4.1.3.3). Catalysed by N-acetylneuraminate lyase: nanA (BN406_06366).
- D-Glucose 1-phosphate <=> UDP-glucose. UTP + D-Glucose 1-phosphate <=> Diphosphate + UDP-glucose (R00289, EC 2.7.7.9). Catalysed by UTP--glucose-1-phosphate uridylyltransferase: exoN (BN406_02665), exoN (BN406_05584).
- N-Acetyl-alpha-D-glucosamine 1-phosphate => UDP-N-acetyl-alpha-D-glucosamine. UTP + N-Acetyl-alpha-D-glucosamine 1-phosphate <=> Diphosphate + UDP-N-acetyl-alpha-D-glucosamine (R00416, EC 2.7.7.23). Catalysed by bifunctional UDP-N-acetylglucosamine pyrophosphorylase / glucosamine-1-phosphate N-acetyltransferase: glmU (BN406_01409).

## Compounds on the reference map, across all species
UDP-glucose; UDP-N-acetyl-alpha-D-glucosamine; GDP-mannose; D-Glucose 1-phosphate; CMP-N-acetylneuraminate; UDP-glucuronate; D-Ribulose 5-phosphate; UDP-N-acetyl-D-galactosamine; N-Acetylneuraminate; D-Mannose 6-phosphate; GDP-L-fucose; CDP-glucose; D-Mannose 1-phosphate; N-Acetyl-D-mannosamine; dTDP-4-dehydro-beta-L-rhamnose; dTDP-glucose; Ferricytochrome b5; Ferrocytochrome b5; D-Arabinose 5-phosphate; UDP-N-acetyl-D-mannosamine; 3-Deoxy-D-manno-octulosonate; CDP-4-dehydro-6-deoxy-D-glucose; GDP-4-dehydro-6-deoxy-D-mannose; CDP-abequose; UDP-L-rhamnose; UDP-L-iduronate; GDP-6-deoxy-D-talose; GDP-6-deoxy-D-mannose; dTDP-6-deoxy-beta-L-talose; dTDP-L-rhamnose; N-Glycoloyl-neuraminate; CDP-3,6-dideoxy-D-glucose; CDP-3,6-dideoxy-D-mannose; CMP-N-glycoloylneuraminate; UDP-4-dehydro-6-deoxy-D-glucose; CMP-3-deoxy-D-manno-octulosonate; N-Acetyl-D-mannosamine 6-phosphate; dTDP-4-amino-4,6-dideoxy-D-glucose; CDP-4-dehydro-3,6-dideoxy-D-glucose; dTDP-4-amino-4,6-dideoxy-D-galactose; 3-Deoxy-D-manno-octulosonate 8-phosphate; N-Acetyl-alpha-D-glucosamine 1-phosphate; UDP-N-acetyl-2-amino-2-deoxy-D-glucuronate; UDP-2-acetamido-4-dehydro-2,6-dideoxyglucose; UDP-2-acetamido-4-amino-2,4,6-trideoxy-alpha-D-glucose; Sedoheptulose 7-phosphate; dTDP-4-acetamido-4,6-dideoxy-D-glucose; UDP-N-acetyl-D-mannosaminouronate; N-Acetylneuraminate 9-phosphate; ADP-D-glycero-beta-D-manno-heptose; ADP-L-glycero-beta-D-manno-heptose; dTDP-D-fucose; D-glycero-beta-D-manno-Heptose 7-phosphate; D-glycero-beta-D-manno-Heptose 1-phosphate; D-glycero-beta-D-manno-Heptose 1,7-bisphosphate; dTDP-4-oxo-6-deoxy-D-glucose; dTDP-3-oxo-6-deoxy-D-glucose; dTDP-3-amino-3,6-dideoxy-D-glucose; UDP-N-acetyl-D-galactosaminuronic acid; UDP-L-Ara4N; UDP-L-Ara4FN; UDP-L-Ara4O; Undecaprenyl phosphate alpha-L-Ara4FN; Undecaprenyl phosphate alpha-L-Ara4N; CDP-4-dehydro-3,6-dideoxy-D-glucose epimer; CDP-ascarylose; UDP-4-keto-rhamnose; UDP-2,3-diacetamido-2,3-dideoxy-alpha-D-glucuronate; UDP-2,3-diacetamido-2,3-dideoxy-alpha-D-mannuronate; UDP-2-acetamido-2,6-dideoxy-beta-L-arabino-hexos-4-ulose; D-glycero-alpha-D-manno-Heptose 7-phosphate; D-glycero-alpha-D-manno-Heptose 1,7-bisphosphate; D-glycero-alpha-D-manno-Heptose 1-phosphate; GDP-D-glycero-alpha-D-manno-heptose; dTDP-3-amino-3,6-dideoxy-alpha-D-galactopyranose; dTDP-3-dehydro-6-deoxy-alpha-D-galactopyranose; UDP-4-amino-4,6-dideoxy-N-acetyl-beta-L-altrosamine; UDP-2,4-bis(acetamido)-2,4,6-trideoxy-beta-L-altropyranose; 2,4-Bis(acetamido)-2,4,6-trideoxy-beta-L-altropyranose; Pseudaminic acid; CMP-pseudaminic acid; dTDP-3-acetamido-3,6-dideoxy-alpha-D-galactopyranose; UDP-N,N'-diacetylbacillosamine; UDP-2-acetamido-3-amino-2,3-dideoxy-alpha-D-glucuronate; UDP-2-acetamido-2-deoxy-alpha-D-ribo-hex-3-uluronate; dTDP-4-acetamido-4,6-dideoxy-alpha-D-galactose; N,N'-Diacetyllegionaminate; CMP-N,N'-diacetyllegionaminate; 2,4-Diacetamido-2,4,6-trideoxy-D-mannopyranose; GDP-4-dehydro-3,6-dideoxy-alpha-D-mannose; GDP-beta-L-colitose; GDP-4-amino-4,6-dideoxy-alpha-D-mannose; GDP-4-acetamido-4,6-dideoxy-alpha-D-mannose; dTDP-alpha-D-fucofuranose; UDP-2-acetamido-2,6-dideoxy-beta-L-talose; UDP-2-acetamido-2,6-dideoxy-beta-L-lyxo-4-hexulose; UDP-N-acetyl-beta-L-fucosamine; 3-Deoxy-D-glycero-D-galacto-non-2-ulopyranosonate; 3-Deoxy-D-glycero-D-galacto-non-2-ulopyranosonate 9-phosphate; CMP-3-deoxy-D-glycero-D-galacto-non-2-ulopyranosonate; UDP-2-acetamido-2-deoxy-alpha-D-galacturonamide; UDP-2,3-dideoxy-2-acetamido-3-acetamidino-alpha-D-mannuronic acid; UDP-2-acetamido-4-(D-alanylamino)-2,4,6-trideoxy-alpha-D-glucopyranose; UDP-2-acetamido-4-(D-alanylamino)-2,4,6-trideoxy-alpha-D-mannopyranose; 2-Acetamido-4-(D-alanylamino)-2,4,6-trideoxy-D-mannopyranose; 5-N-Acetyl-7-N-(D-alanyl)-legionaminic acid; CMP-5-N-acetyl-7-N-(D-alanyl)-legionaminic acid; UDP-2,4-diacetamido-2,4,6-trideoxy-beta-L-idose; UDP-2,4-diacetamido-2,4,6-trideoxy-beta-L-gulose; 2,4-Diacetamido-2,4,6-trideoxy-beta-L-gulose; 5,7-Diacetamido-3,5,7,9-tetradeoxy-L-glycero-D-galacto-non-2-ulosonic acid; CMP-5,7-diacetamido-3,5,7,9-tetradeoxy-L-glycero-D-galacto-non-2-ulosonic acid; dTDP-3-acetamido-3,6-dideoxy-alpha-D-glucose; UDP-2-acetamido-2,6-dideoxy-alpha-D-galactose; UDP-2-acetamido-2,6-dideoxy-alpha-D-glucose; UDP-2,6-dideoxy-2-acetamidino-beta-L-galactose; UDP-4-amino-4,6-dideoxy-N-acetyl-beta-L-idosamine; GDP-N-formyl-alpha-D-perosamine; UDP-2-acetamido-4-amino-2,4,6-trideoxy-D-galactose; UDP-2-acetamido-2-deoxy-L-altruronic acid; UDP-N-acetyl-alpha-D-xylosamine; UDP-yelosamine

## Modules complete in this genome
- dTDP-L-Rha biosynthesis, Glc-1P => dTDP-L-Rha (M00793)

## Related pathways
- Pentose phosphate pathway; Fructose and mannose metabolism; Amino sugar and nucleotide sugar metabolism; Lipopolysaccharide biosynthesis
